Pathway: One carbon pool by folate - Coxiella endosymbiont of Amblyomma sculptum
KEGG pathway cend00670
Organism: Coxiella endosymbiont of Amblyomma sculptum (Prokaryotes > Bacteria > other Gammaproteobacteria > Coxiella)
Genes are placed on KEGG's reference pathway by orthology. The organism may not use every step.
Class: Metabolism > Metabolism of cofactors and vitamins

Methionine degradation (module M00035, partly present)
Step 1: L-Methionine => S-Adenosyl-L-methionine. Orthophosphate + Diphosphate + S-Adenosyl-L-methionine <=> ATP + L-Methionine + H2O (R00177, EC 2.5.1.6). Catalysed by S-adenosylmethionine synthetase: EGQ50_02920.
Step 2: S-Adenosyl-L-methionine => S-Adenosyl-L-homocysteine. Reaction R04858. No gene is listed for this step.
Step 3: S-Adenosyl-L-homocysteine => L-Homocysteine. S-Adenosyl-L-homocysteine + H2O <=> Adenosine + L-Homocysteine (R00192, EC 3.13.2.1). Catalysed by adenosylhomocysteinase: EGQ50_02925.
Step 4: L-Serine + L-Homocysteine => L-Cystathionine. Reaction R01290. No gene is listed for this step.

Further reactions
- 5,10-Methylenetetrahydrofolate <=> 5,10-Methenyltetrahydrofolate. 5,10-Methylenetetrahydrofolate + NADP+ <=> 5,10-Methenyltetrahydrofolate + NADPH (R01220, EC 1.5.1.5). Catalysed by methylenetetrahydrofolate dehydrogenase (NADP+) / methenyltetrahydrofolate cyclohydrolase: folD (EGQ50_01790).
- 5,10-Methenyltetrahydrofolate <=> 10-Formyltetrahydrofolate. 5,10-Methenyltetrahydrofolate + H2O <=> 10-Formyltetrahydrofolate + H+ (R01655, EC 3.5.4.9). Catalysed by methylenetetrahydrofolate dehydrogenase (NADP+) / methenyltetrahydrofolate cyclohydrolase: folD.
- Tetrahydrofolate <=> 5,10-Methylenetetrahydrofolate. [Protein]-S8-aminomethyldihydrolipoyllysine + Tetrahydrofolate <=> Dihydrolipoylprotein + 5,10-Methylenetetrahydrofolate + Ammonia (R04125, EC 2.1.2.10). Catalysed by glycine cleavage system T protein (aminomethyltransferase): gcvT (EGQ50_00375).
- 5,10-Methylenetetrahydrofolate <=> Dihydrofolate. dUMP + 5,10-Methylenetetrahydrofolate <=> Dihydrofolate + dTMP (R02101, EC 2.1.1.45). Catalysed by thymidylate synthase: EGQ50_00550.
- Dihydrofolate <=> Tetrahydrofolate. Tetrahydrofolate + NAD+ <=> Dihydrofolate + NADH + H+ (R00936, EC 1.5.1.3). Catalysed by dihydrofolate reductase: EGQ50_01225.
- Dihydrofolate <=> Tetrahydrofolate. Tetrahydrofolate + NADP+ <=> Dihydrofolate + NADPH + H+ (R00939, EC 1.5.1.3). Catalysed by dihydrofolate reductase: EGQ50_01225.
- 5,10-Methenyltetrahydrofolate => Folinic acid. Folinic acid <=> 5,10-Methenyltetrahydrofolate + H2O (R02300, EC 2.1.2.10). Catalysed by glycine cleavage system T protein (aminomethyltransferase): gcvT.
- Folinic acid => 5,10-Methenyltetrahydrofolate. ATP + Folinic acid + H+ <=> ADP + Orthophosphate + 5,10-Methenyltetrahydrofolate (R02301, EC 6.3.3.2). Catalysed by 5-formyltetrahydrofolate cyclo-ligase: EGQ50_01280.
- 5,10-Methenyltetrahydrofolate => Tetrahydrofolate. 5'-Phosphoribosylglycinamide + 5,10-Methenyltetrahydrofolate + H2O <=> 5'-Phosphoribosyl-N-formylglycinamide + Tetrahydrofolate (R04326, EC 2.1.2.2). Catalysed by phosphoribosylglycinamide formyltransferase 1: EGQ50_00330.
- 10-Formyltetrahydrofolate <=> Tetrahydrofolate. 10-Formyltetrahydrofolate + 5'-Phosphoribosylglycinamide <=> Tetrahydrofolate + 5'-Phosphoribosyl-N-formylglycinamide (R04325, EC 2.1.2.2). Catalysed by phosphoribosylglycinamide formyltransferase 1: EGQ50_00330.
- 10-Formyltetrahydrofolate <=> Tetrahydrofolate. 10-Formyltetrahydrofolate + 1-(5'-Phosphoribosyl)-5-amino-4-imidazolecarboxamide <=> Tetrahydrofolate + 1-(5'-Phosphoribosyl)-5-formamido-4-imidazolecarboxamide (R04560, EC 2.1.2.3). Catalysed by phosphoribosylaminoimidazolecarboxamide formyltransferase / IMP cyclohydrolase: purH (EGQ50_01840).
- Folate => Tetrahydrofolate. Tetrahydrofolate + 2 NAD+ <=> Folate + 2 NADH + 2 H+ (R00937, EC 1.5.1.3). Catalysed by dihydrofolate reductase: EGQ50_01225.
- Folate => Tetrahydrofolate. Tetrahydrofolate + 2 NADP+ <=> Folate + 2 NADPH + 2 H+ (R00940, EC 1.5.1.3). Catalysed by dihydrofolate reductase: EGQ50_01225.
- Folate <=> Dihydrofolate. Dihydrofolate + NAD+ <=> Folate + NADH + H+ (R02235, EC 1.5.1.3). Catalysed by dihydrofolate reductase: EGQ50_01225.
- Folate <=> Dihydrofolate. Dihydrofolate + NADP+ <=> Folate + NADPH + H+ (R02236, EC 1.5.1.3). Catalysed by dihydrofolate reductase: EGQ50_01225.

Other genes on the map
- EGQ50_00385: aminomethyl-transferring glycine dehydrogenase subunit GcvPA [K00282; EC 1.4.4.2]
- EGQ50_00390: glycine dehydrogenase subunit 2 [K00283; EC 1.4.4.2]
- lpdA (EGQ50_01985): dihydrolipoyl dehydrogenase [K00382; EC 1.8.1.4]
- gcvH (EGQ50_00380): glycine cleavage system protein GcvH [K02437]

Modules complete in this genome
- Glycine cleavage system (M00621)
